Tryptophan metabolism in Neisseria elongata
Subsystem of 495.31 (emmamglass/PATHGENN), a genome-scale metabolic model of Neisseria elongata. It holds 7 reactions and 12 genes.
The model file names no subsystems; reactions are grouped by the subsystem or pathway that their identifiers have in BiGG, VMH, KEGG or MetaCyc, so a group may be only a fragment of its pathway.
Identifiers like nel:NELON_09105 are KEGG genes, often of other species, which seem to stand in for this genome's matching genes.

- Indole-3-acetamide + H2O -> Indoleacetate + NH3 in the cytosol. Indole Acetamide Hydrolase (EC 3.5.1.4), encoded by nel:NELON_09105 or yin:CH53_3717 or vei:Veis_0353 or lagg:B0E33_10030.
- Indoleacetaldehyde + H2O + NAD <-> NADH + 2 H+ + Indoleacetate in the cytosol. Indole-3-acetaldehyde:NAD+ oxidoreductase (EC 1.2.1.3), encoded by nmj:NM96_00780 or nel:NELON_09695 or sld:T261_0279.
- 3-Indoleacetonitrile + 2 H2O <-> NH3 + Indoleacetate in the cytosol. 3-Indoleacetonitrile aminohydrolase (EC 3.5.5.1), encoded by dar:Daro_3329.
- 5-Hydroxyindoleacetaldehyde + H2O + NAD <-> 5-Hydroxyindoleacetate + NADH + 2 H+ in the cytosol. 5-Hydroxyindoleacetaldehyde:NAD+ oxidoreductase (EC 1.2.1.3), encoded by nmj:NM96_00780 or nel:NELON_09695 or sld:T261_0279.
- 3-Hydroxyanthranilate + O2 -> 2-Amino-3-carboxymuconate semialdehyde in the cytosol. 3-Hydroxyanthranilate:oxygen 3,4-oxidoreductase (decyclizing) (EC 1.13.11.6), encoded by xba:C7S18_00560 or rhz:RHPLAN_14590.
- 2-Oxoadipate + NAD + CoA <-> Glutaryl-CoA + NADH + CO2 in the cytosol. 2-Oxoadipate Dehydrogenase Complex (EC 1.2.4.2, 1.8.1.4, 2.3.1.61), encoded by nel:NELON_09520.
- o-Aminomuconate + H2O -> 4-Oxalocrotonate + NH3 in the cytosol. 2-Aminomuconate Aminohydrolase (EC 3.5.99.5), encoded by lug:FPZ22_13385.